# Biosynthesis of cofactors - Afipia carboxidovorans OM5 (Mississippi) (part 2 of 2)
KEGG pathway oca01240
Organism: Afipia carboxidovorans OM5 (Mississippi) (Prokaryotes > Bacteria > Alphaproteobacteria > Afipia)
Derived from the reference map by orthology, which does not show that the pathway is active here.

Ubiquinone biosynthesis, O2-independent, prokaryotes, chorismate (+ polyprenyl-PP) => ubiquinol (module M00989, partly present)
7) 2-Methoxy-6-all-trans-polyprenyl-1,4-benzoquinol => 5-Methoxy-2-methyl-3-(all-trans-polyprenyl)benzene-1,4-diol. S-Adenosyl-L-methionine + 2-Methoxy-6-all-trans-polyprenyl-1,4-benzoquinol <=> S-Adenosyl-L-homocysteine + 5-Methoxy-2-methyl-3-(all-trans-polyprenyl)benzene-1,4-diol (R09737, EC 2.1.1.201). Catalysed by demethylmenaquinone methyltransferase / 2-methoxy-6-polyprenyl-1,4-benzoquinol methylase: ubiE (OCAR_4491).
8) 5-Methoxy-2-methyl-3-(all-trans-polyprenyl)benzene-1,4-diol => 3-Demethylubiquinol. 5-Methoxy-2-methyl-3-(all-trans-polyprenyl)benzene-1,4-diol + Prephenate + Acceptor <=> 3-Demethylubiquinol + Phenylpyruvate + CO2 + Reduced acceptor (R13441, EC 1.97.1.15). Catalysed by 2-(all-trans-polyprenyl)phenol 6-hydroxylase (prephenate) UbiU: OCAR_5037; 2-(all-trans-polyprenyl)phenol 6-hydroxylase (prephenate) UbiV: OCAR_5038.
9) 3-Demethylubiquinol => Ubiquinol. S-Adenosyl-L-methionine + 3-Demethylubiquinol <=> S-Adenosyl-L-homocysteine + Ubiquinol (R12657, EC 2.1.1.64). Catalysed by 2-polyprenyl-6-hydroxyphenyl methylase / 3-demethylubiquinone-9 3-methyltransferase: ubiG.

De novo pyrimidine biosynthesis, glutamine (+ PRPP) => UMP (module M00051, partly present)
1) L-Glutamine => Carbamoyl phosphate. 2 ATP + L-Glutamine + HCO3- + H2O <=> 2 ADP + Orthophosphate + L-Glutamate + Carbamoyl phosphate (R00575, EC 6.3.5.5). Catalysed by carbamoyl-phosphate synthase large subunit: carB (OCAR_5131); carbamoyl-phosphate synthase small subunit: carA (OCAR_5135).
2) Carbamoyl phosphate => N-Carbamoyl-L-aspartate. Carbamoyl phosphate + L-Aspartate <=> Orthophosphate + N-Carbamoyl-L-aspartate (R01397, EC 2.1.3.2). Catalysed by aspartate carbamoyltransferase catalytic subunit: pyrB (OCAR_5788).
3) N-Carbamoyl-L-aspartate => (S)-Dihydroorotate. (S)-Dihydroorotate + H2O <=> N-Carbamoyl-L-aspartate (R01993, EC 3.5.2.3). Catalysed by dihydroorotase: OCAR_5787, OCAR_6931.
4) (S)-Dihydroorotate => Orotate. (S)-Dihydroorotate + Quinone <=> Orotate + Hydroquinone (R01868, EC 1.3.5.2). Catalysed by dihydroorotate dehydrogenase: pyrD (OCAR_4674).
5) Orotate + 5-Phospho-alpha-D-ribose 1-diphosphate => Orotidine 5'-phosphate. Orotidine 5'-phosphate + Diphosphate <=> Orotate + 5-Phospho-alpha-D-ribose 1-diphosphate (R01870, EC 2.4.2.10). Catalysed by orotate phosphoribosyltransferase: pyrE (OCAR_7569).
6) Orotidine 5'-phosphate => UMP. Orotidine 5'-phosphate <=> UMP + CO2 (R00965, EC 4.1.1.23). Catalysed by orotidine-5'-phosphate decarboxylase: pyrF (OCAR_4421).

Siroheme biosynthesis, glutamyl-tRNA => siroheme (module M00846, partly present)
1) L-Glutamyl-tRNA(Glu) => (S)-4-Amino-5-oxopentanoate. Reaction R04109. No gene is listed for this step.
2) (S)-4-Amino-5-oxopentanoate => 5-Aminolevulinate. Reaction R02272. No gene is listed for this step.
3) 5-Aminolevulinate => Porphobilinogen. Reaction R00036 (hemB), as in step 4 of module M00121.
4) Porphobilinogen => Hydroxymethylbilane. Reaction R00084 (hemC), as in step 5 of module M00121.
5) Hydroxymethylbilane => Uroporphyrinogen III. Reaction R03165 (hemD), as in step 6 of module M00121.
6) Uroporphyrinogen III => Precorrin 2. 2 S-Adenosyl-L-methionine + Uroporphyrinogen III <=> 2 S-Adenosyl-L-homocysteine + Precorrin 2 (R03194, EC 2.1.1.107). Catalysed by uroporphyrin-III C-methyltransferase / precorrin-2 dehydrogenase / sirohydrochlorin ferrochelatase: OCAR_6833, OCAR_7388.
7) Precorrin 2 => Sirohydrochlorin. Precorrin 2 + NAD+ <=> Sirohydrochlorin + NADH + H+ (R03947, EC 1.3.1.76). Catalysed by uroporphyrin-III C-methyltransferase / precorrin-2 dehydrogenase / sirohydrochlorin ferrochelatase: OCAR_6833, OCAR_7388.
8) Sirohydrochlorin => Siroheme. Siroheme + 2 H+ <=> Fe2+ + Sirohydrochlorin (R02864, EC 4.99.1.4). Catalysed by uroporphyrin-III C-methyltransferase / precorrin-2 dehydrogenase / sirohydrochlorin ferrochelatase: OCAR_6833, OCAR_7388.

Thiamine biosynthesis, prokaryotes, AIR (+ DXP/glycine) => TMP/TPP (module M00895, partly present)
1) Sulfur-carrier protein => Adenylyl-[sulfur-carrier protein]. Reaction R07459. No gene is listed for this step.
2) Adenylyl-[sulfur-carrier protein] => Thiocarboxy-[sulfur-carrier protein]. Reaction R07461. No gene is listed for this step.
3) New starting compound: Glycine => Iminoglycine. Glycine + Oxygen <=> Iminoglycine + Hydrogen peroxide (R07463, EC 1.4.3.19). Catalysed by glycine oxidase: OCAR_5034, thiO (OCAR_7028).
4) 1-Deoxy-D-xylulose 5-phosphate + Iminoglycine + Thiocarboxy-[sulfur-carrier protein] => 2-[(2R,5Z)-2-Carboxy-4-methylthiazol-5(2H)-ylidene]ethyl phosphate. 1-Deoxy-D-xylulose 5-phosphate + Iminoglycine + Thiocarboxy-[sulfur-carrier protein] <=> 2-[(2R,5Z)-2-Carboxy-4-methylthiazol-5(2H)-ylidene]ethyl phosphate + Sulfur-carrier protein + 2 H2O (R10247, EC 2.8.1.10). Catalysed by thiazole synthase: thiG (OCAR_7030).
5) 2-[(2R,5Z)-2-Carboxy-4-methylthiazol-5(2H)-ylidene]ethyl phosphate => 2-(2-Carboxy-4-methylthiazol-5-yl)ethyl phosphate. Reaction R09977. No gene is listed for this step.
6) New starting compound: Aminoimidazole ribotide => 4-Amino-2-methyl-5-(phosphooxymethyl)pyrimidine. Aminoimidazole ribotide + S-Adenosyl-L-methionine <=> 4-Amino-2-methyl-5-(phosphooxymethyl)pyrimidine + 5'-Deoxyadenosine + L-Methionine + Formate + CO (R03472, EC 4.1.99.17). Catalysed by phosphomethylpyrimidine synthase: thiC (OCAR_7033).
7) 4-Amino-2-methyl-5-(phosphooxymethyl)pyrimidine => 4-Amino-5-hydroxymethyl-2-methylpyrimidine diphosphate. ATP + 4-Amino-2-methyl-5-(phosphooxymethyl)pyrimidine <=> ADP + 4-Amino-5-hydroxymethyl-2-methylpyrimidine diphosphate (R04509, EC 2.7.4.7). Catalysed by hydroxymethylpyrimidine/phosphomethylpyrimidine kinase: thiD (OCAR_5343).
8) 4-Amino-5-hydroxymethyl-2-methylpyrimidine diphosphate + 2-(2-Carboxy-4-methylthiazol-5-yl)ethyl phosphate => Thiamin monophosphate. 4-Amino-5-hydroxymethyl-2-methylpyrimidine diphosphate + 2-(2-Carboxy-4-methylthiazol-5-yl)ethyl phosphate <=> Thiamin monophosphate + Diphosphate + CO2 (R10712, EC 2.5.1.3). Catalysed by thiamine-phosphate pyrophosphorylase: OCAR_7031, OCAR_7314.
9) Thiamin monophosphate => Thiamin diphosphate. ATP + Thiamin monophosphate <=> ADP + Thiamin diphosphate (R00617, EC 2.7.4.16). Catalysed by thiamine-monophosphate kinase: thiL (OCAR_5866).

Pyridoxal phosphate biosynthesis, erythrose-4P => pyridoxal-P (module M00124, partly present)
1) D-Erythrose 4-phosphate <=> 4-Phospho-D-erythronate. Reaction R01825. No gene is listed for this step.
2) 4-Phospho-D-erythronate <=> 2-Oxo-3-hydroxy-4-phosphobutanoate. Reaction R04210. No gene is listed for this step.
3) 2-Oxo-3-hydroxy-4-phosphobutanoate <=> O-Phospho-4-hydroxy-L-threonine. O-Phospho-4-hydroxy-L-threonine + 2-Oxoglutarate <=> 2-Oxo-3-hydroxy-4-phosphobutanoate + L-Glutamate (R05085, EC 2.6.1.52). Catalysed by phosphoserine aminotransferase: OCAR_7158.
4) O-Phospho-4-hydroxy-L-threonine => 2-Amino-3-oxo-4-phosphonooxybutyrate. O-Phospho-4-hydroxy-L-threonine + NAD+ <=> 2-Amino-3-oxo-4-phosphonooxybutyrate + NADH + H+ (R05681, EC 1.1.1.262). Catalysed by 4-hydroxythreonine-4-phosphate dehydrogenase: pdxA (OCAR_6357).
5) 2-Amino-3-oxo-4-phosphonooxybutyrate => 3-Amino-2-oxopropyl phosphate. 2-Amino-3-oxo-4-phosphonooxybutyrate <=> 3-Amino-2-oxopropyl phosphate + CO2 (R07406, EC 1.1.1.262). Catalysed by 4-hydroxythreonine-4-phosphate dehydrogenase: pdxA.
6) 3-Amino-2-oxopropyl phosphate => Pyridoxine phosphate. 3-Amino-2-oxopropyl phosphate + 1-Deoxy-D-xylulose 5-phosphate <=> Pyridoxine phosphate + Orthophosphate + 2 H2O (R05838, EC 2.6.99.2). Catalysed by pyridoxine 5-phosphate synthase: pdxJ (OCAR_5839).
7) Pyridoxine phosphate => Pyridoxal phosphate. Pyridoxine phosphate + Oxygen <=> Hydrogen peroxide + Pyridoxal phosphate (R00278, EC 1.4.3.5). Catalysed by pyridoxamine 5'-phosphate oxidase: pdxH (OCAR_6910).

Pantothenate biosynthesis, valine/L-aspartate => pantothenate (module M00119, partly present)
1) L-Valine <=> 3-Methyl-2-oxobutanoic acid. L-Valine + 2-Oxoglutarate <=> 3-Methyl-2-oxobutanoic acid + L-Glutamate (R01214, EC 2.6.1.42). Catalysed by branched-chain amino acid aminotransferase: OCAR_5218, ilvE (OCAR_7205).
2) 3-Methyl-2-oxobutanoic acid => 2-Dehydropantoate. 5,10-Methylenetetrahydrofolate + 3-Methyl-2-oxobutanoic acid + H2O <=> Tetrahydrofolate + 2-Dehydropantoate (R01226, EC 2.1.2.11). Catalysed by 3-methyl-2-oxobutanoate hydroxymethyltransferase: panB (OCAR_6388).
3) 2-Dehydropantoate => (R)-Pantoate. (R)-Pantoate + NADP+ <=> 2-Dehydropantoate + NADPH + H+ (R02472, EC 1.1.1.169). Catalysed by 2-dehydropantoate 2-reductase: panE2 (OCAR_5052), panE1 (OCAR_6559), panE (OCAR_7085).
4) New starting compound: L-Aspartate => beta-Alanine. Reaction R00489. No gene is listed for this step.
5) (R)-Pantoate + beta-Alanine => Pantothenate. ATP + (R)-Pantoate + beta-Alanine <=> AMP + Diphosphate + Pantothenate (R02473, EC 6.3.2.1). Catalysed by pantoate--beta-alanine ligase: panC (OCAR_5759).

F420 biosynthesis, archaea (module M00378, partly present)
1) 5-Amino-6-(1-D-ribitylamino)uracil => 5-Amino-5-(4-hydroxybenzyl)-6-(D-ribitylimino)-5,6-dihydrouracil. Reaction R12161. No gene is listed for this step.
2) 5-Amino-5-(4-hydroxybenzyl)-6-(D-ribitylimino)-5,6-dihydrouracil => 7,8-Didemethyl-8-hydroxy-5-deazariboflavin. Reaction R12162. No gene is listed for this step.
3) New starting compound: (2S)-2-Phospholactate => (2S)-Lactyl-2-diphospho-5'-guanosine. (2S)-2-Phospholactate + GTP <=> (2S)-Lactyl-2-diphospho-5'-guanosine + Diphosphate (R09397, EC 2.7.7.68). Catalysed by 2-phospho-L-lactate/phosphoenolpyruvate guanylyltransferase: OCAR_5006.
4) (2S)-Lactyl-2-diphospho-5'-guanosine + 7,8-Didemethyl-8-hydroxy-5-deazariboflavin => Coenzyme F420-0. 7,8-Didemethyl-8-hydroxy-5-deazariboflavin + (2S)-Lactyl-2-diphospho-5'-guanosine <=> Coenzyme F420-0 + GMP (R09398, EC 2.7.8.28). Catalysed by LPPG:FO 2-phospho-L-lactate transferase: cofD (OCAR_5005).
5) Coenzyme F420-0 => Coenzyme F420-1. Coenzyme F420-0 + GTP + L-Glutamate <=> Coenzyme F420-1 + GDP + Orthophosphate (R09399, EC 6.3.2.31). Catalysed by coenzyme F420-0:L-glutamate ligase / coenzyme F420-1:gamma-L-glutamate ligase: OCAR_5004.
6) Coenzyme F420-1 => Coenzyme F420. Coenzyme F420-1 + GTP + L-Glutamate <=> Coenzyme F420 + GDP + Orthophosphate (R09400, EC 6.3.2.34). Catalysed by coenzyme F420-0:L-glutamate ligase / coenzyme F420-1:gamma-L-glutamate ligase: OCAR_5004.

C1-unit interconversion, prokaryotes (module M00140, partly present)
1) Tetrahydrofolate => 5,10-Methylenetetrahydrofolate. 5,10-Methylenetetrahydrofolate + Glycine + H2O <=> Tetrahydrofolate + L-Serine (R00945, EC 2.1.2.1). Catalysed by glycine hydroxymethyltransferase: glyA (OCAR_5860).
2) 5,10-Methylenetetrahydrofolate <=> 5,10-Methenyltetrahydrofolate. 5,10-Methylenetetrahydrofolate + NADP+ <=> 5,10-Methenyltetrahydrofolate + NADPH (R01220, EC 1.5.1.5). Catalysed by methylenetetrahydrofolate dehydrogenase (NADP+) / methenyltetrahydrofolate cyclohydrolase: OCAR_4309.
3) 5,10-Methenyltetrahydrofolate <=> 10-Formyltetrahydrofolate. 5,10-Methenyltetrahydrofolate + H2O <=> 10-Formyltetrahydrofolate + H+ (R01655, EC 3.5.4.9). Catalysed by methylenetetrahydrofolate dehydrogenase (NADP+) / methenyltetrahydrofolate cyclohydrolase: OCAR_4309.
4) 10-Formyltetrahydrofolate => Tetrahydrofolate. Reaction R00943. No gene is listed for this step.

Further reactions
  Hydrogenobyrinate a,c diamide => Cob(II)yrinate a,c diamide. Hydrogenobyrinate a,c diamide + Cobalt ion + ATP + H2O <=> Cob(II)yrinate a,c diamide + Orthophosphate + ADP + H+ (R05227, EC 6.6.1.2). Catalysed by cobaltochelatase CobS: cobS (OCAR_4070); cobaltochelatase CobT: cobT (OCAR_4069), OCAR_5645.
  Demethylmenaquinol => Menaquinol. Demethylmenaquinol + S-Adenosyl-L-methionine <=> Menaquinol + S-Adenosyl-L-homocysteine (R09736, EC 2.1.1.163). Catalysed by demethylmenaquinone methyltransferase / 2-methoxy-6-polyprenyl-1,4-benzoquinol methylase: ubiE.
  2-Polyprenyl-6-methoxyphenol => 2-Methoxy-6-all-trans-polyprenyl-1,4-benzoquinol. 2-Polyprenyl-6-methoxyphenol + Oxygen <=> 2-Methoxy-6-all-trans-polyprenyl-1,4-benzoquinol + H2O (R12658, EC 1.14.13.-). Catalysed by 2-octaprenyl-6-methoxyphenol hydroxylase: OCAR_4349, OCAR_6202.
  Cob(II)yrinate a,c diamide => Adenosyl cobyrinate a,c diamide. 2 ATP + 2 Cob(II)yrinate a,c diamide + [Reduced NADPH---hemoprotein reductase] <=> 2 Triphosphate + 2 Adenosyl cobyrinate a,c diamide + [Oxidized NADPH---hemoprotein reductase] (R12184, EC 2.5.1.17). Catalysed by cob(I)alamin adenosyltransferase: OCAR_4752.
  Coproporphyrin III => Fe-coproporphyrin III. Fe-coproporphyrin III + 2 H+ <=> Coproporphyrin III + Fe2+ (R11329, EC 4.99.1.9). Catalysed by protoporphyrin/coproporphyrin ferrochelatase: hemH.
  L-Formylkynurenine => L-Kynurenine. L-Formylkynurenine + H2O <=> Formate + L-Kynurenine (R01959, EC 3.5.1.9). Catalysed by arylformamidase: OCAR_4970, OCAR_6853.
  Glycine => 5-Aminolevulinate. Succinyl-CoA + Glycine <=> 5-Aminolevulinate + CoA + CO2 (R00830, EC 2.3.1.37). Catalysed by 5-aminolevulinate synthase: hemA (OCAR_4706).
  D-Glucose 1-phosphate => UDP-glucose. UTP + D-Glucose 1-phosphate <=> Diphosphate + UDP-glucose (R00289, EC 2.7.7.9). Catalysed by UTP--glucose-1-phosphate uridylyltransferase: galU (OCAR_4934).
  UDP-glucose => UDP-glucuronate. UDP-glucose + H2O + 2 NAD+ <=> UDP-glucuronate + 2 NADH + 2 H+ (R00286, EC 1.1.1.22). Catalysed by UDPglucose 6-dehydrogenase: OCAR_6122, OCAR_7565.
  3-Aminopropanal => beta-Alanine. 3-Aminopropanal + NAD+ + H2O <=> beta-Alanine + NADH + H+ (R00904, EC 1.2.1.3). Catalysed by aldehyde dehydrogenase (NAD+): OCAR_5100.
  8-Amino-7-(carboxyamino)nonanoate => Dethiobiotin. 8-Amino-7-(carboxyamino)nonanoate + ATP <=> Dethiobiotin + ADP + Orthophosphate (R12934, EC 6.3.3.3). Catalysed by dethiobiotin synthetase: bioD.
  Chorismate => 4-Amino-4-deoxychorismate. Chorismate + L-Glutamine <=> 4-Amino-4-deoxychorismate + L-Glutamate (R01716, EC 2.6.1.85). Catalysed by para-aminobenzoate synthetase: OCAR_5217.
  Phylloquinone => Phylloquinol. Phylloquinone + NADH + H+ <=> Phylloquinol + NAD+ (R03816, EC 1.6.5.2). Catalysed by NAD(P)H dehydrogenase (quinone): wrbA (OCAR_5077).
  Heme => Heme O. Heme + H2O + trans,trans-Farnesyl diphosphate <=> Heme O + Diphosphate (R07411, EC 2.5.1.141). Catalysed by heme o synthase: cyoE (OCAR_4687).
  Heme O => Heme A. Heme O + H2O + 2 Acceptor <=> Heme A + 2 Reduced acceptor (R07412, EC 1.17.99.9). Catalysed by heme a synthase: OCAR_5890.
  GTP => 7,8-Dihydroneopterin 3'-triphosphate. GTP + H2O <=> 7,8-Dihydroneopterin 3'-triphosphate + Formate (R00424, EC 3.5.4.16). Catalysed by GTP cyclohydrolase IA: folE (OCAR_4254), folE (OCAR_5624).
  7,8-Dihydroneopterin 3'-triphosphate => 6-Pyruvoyltetrahydropterin. 7,8-Dihydroneopterin 3'-triphosphate <=> 6-Pyruvoyltetrahydropterin + Triphosphate (R04286, EC 4.2.3.12). Catalysed by 6-pyruvoyltetrahydropterin/6-carboxytetrahydropterin synthase: OCAR_6999.
  4-Methyl-5-(2-phosphooxyethyl)thiazole + 4-Amino-5-hydroxymethyl-2-methylpyrimidine diphosphate => Thiamin monophosphate. 4-Amino-5-hydroxymethyl-2-methylpyrimidine diphosphate + 4-Methyl-5-(2-phosphooxyethyl)thiazole <=> Diphosphate + Thiamin monophosphate (R03223, EC 2.5.1.3). Catalysed by thiamine-phosphate pyrophosphorylase: OCAR_7031, OCAR_7314.
  Menaquinone => Menaquinol. Menaquinone + H+ + NADH <=> Menaquinol + NAD+ (R02964, EC 1.6.5.2). Catalysed by NAD(P)H dehydrogenase (quinone): wrbA.
  NAD+ => NADP+. ATP + NAD+ <=> ADP + NADP+ (R00104, EC 2.7.1.23). Catalysed by NAD+ kinase: OCAR_5630.
  Dihydrofolate <=> Folate. Dihydrofolate + NAD+ <=> Folate + NADH + H+ (R02235, EC 1.5.1.3). Catalysed by dihydrofolate reductase: folA, OCAR_6331.
  Folate => Tetrahydrofolate. Tetrahydrofolate + 2 NAD+ <=> Folate + 2 NADH + 2 H+ (R00937, EC 1.5.1.3). Catalysed by dihydrofolate reductase: folA, OCAR_6331.
  Tetrahydrofolate <=> THF-L-glutamate. ATP + Tetrahydrofolate + L-Glutamate <=> ADP + Orthophosphate + THF-L-glutamate (R00942, EC 6.3.2.17). Catalysed by dihydrofolate synthase / folylpolyglutamate synthase: OCAR_4480.
  Folate => Tetrahydrofolate. Tetrahydrofolate + 2 NADP+ <=> Folate + 2 NADPH + 2 H+ (R00940, EC 1.5.1.3). Catalysed by dihydrofolate reductase: folA, OCAR_6331.
  Dihydrofolate <=> Folate. Dihydrofolate + NADP+ <=> Folate + NADPH + H+ (R02236, EC 1.5.1.3). Catalysed by dihydrofolate reductase: folA, OCAR_6331.
  UDP-glucuronate <=> UDP-D-galacturonate (R01385, EC 5.1.3.6). Catalysed by UDP-glucuronate 4-epimerase: OCAR_5337.
  Thiamine => 5-(2-Hydroxyethyl)-4-methylthiazole + 4-Amino-5-hydroxymethyl-2-methylpyrimidine. Thiamine + H2O <=> 4-Amino-5-hydroxymethyl-2-methylpyrimidine + 5-(2-Hydroxyethyl)-4-methylthiazole + H+ (R02133, EC 3.5.99.2). Catalysed by thiaminase (transcriptional activator TenA): OCAR_5192, OCAR_6442.
  4-Amino-5-hydroxymethyl-2-methylpyrimidine => 4-Amino-2-methyl-5-(phosphooxymethyl)pyrimidine. ATP + 4-Amino-5-hydroxymethyl-2-methylpyrimidine <=> ADP + 4-Amino-2-methyl-5-(phosphooxymethyl)pyrimidine (R03471, EC 2.7.1.49). Catalysed by hydroxymethylpyrimidine/phosphomethylpyrimidine kinase: thiD.
  Enzyme N6-(dihydrolipoyl)lysine <=> Enzyme N6-(lipoyl)lysine. Enzyme N6-(dihydrolipoyl)lysine + NAD+ <=> Enzyme N6-(lipoyl)lysine + NADH + H+ (R07618, EC 1.8.1.4). Catalysed by dihydrolipoyl dehydrogenase: lpdA (OCAR_4585), lpdA (OCAR_6281).
  L-Methionine => S-Adenosyl-L-methionine. Orthophosphate + Diphosphate + S-Adenosyl-L-methionine <=> ATP + L-Methionine + H2O (R00177, EC 2.5.1.6). Catalysed by S-adenosylmethionine synthetase: metK (OCAR_5319).
  Cob(I)alamin => Cobamide coenzyme. ATP + Cob(I)alamin <=> Triphosphate + Cobamide coenzyme (R01492, EC 2.5.1.17). Catalysed by cob(I)alamin adenosyltransferase: OCAR_4752.
  L-Cysteine => [Enzyme]-S-sulfanylcysteine. [Enzyme]-cysteine + L-Cysteine <=> [Enzyme]-S-sulfanylcysteine + L-Alanine (R07460, EC 2.8.1.7). Catalysed by cysteine desulfurase: OCAR_5998.
  7,8-Dihydrobiopterin => Tetrahydrobiopterin. Tetrahydrobiopterin + NADP+ <=> 7,8-Dihydrobiopterin + NADPH + H+ (R11765, EC 1.5.1.3). Catalysed by dihydrofolate reductase: folA, OCAR_6331.
  THF-polyglutamate <=> THF-polyglutamate. ATP + THF-polyglutamate(n) + L-Glutamate <=> ADP + Orthophosphate + THF-polyglutamate(n+1) (R04241, EC 6.3.2.17). Catalysed by dihydrofolate synthase / folylpolyglutamate synthase: OCAR_4480.

Other genes on the map
  OCAR_5036: sterol binding protein [K24843]

Modules complete in this genome
  Adenine ribonucleotide biosynthesis, IMP => ADP,ATP (M00049)
  Pyrimidine ribonucleotide biosynthesis, UMP => UDP/UTP,CDP/CTP (M00052)
  NAD biosynthesis, aspartate => quinolinate => NAD (M00115)
  Glutathione biosynthesis, glutamate => glutathione (M00118)
  Coenzyme A biosynthesis, pantothenate => CoA (M00120)
  Biotin biosynthesis, pimeloyl-ACP/CoA => biotin (M00123)
  Lipoic acid biosynthesis, plants and bacteria, octanoyl-ACP => dihydrolipoyl-E2/H (M00881)
  Molybdenum cofactor biosynthesis, GTP => molybdenum cofactor (M00880)
